P. fluorescens SBW25 genome-scale model (Fxe/biomodels): Oxidative Phosphorylation
Organism: an organism or community that the file does not name
9 reactions.

reaction | equation | compartment | EC | gene rule | PMID
ENZRXN3EM_1128: cytochrome D / ubiquinol oxidase | 2 H+ involved in electron transport and ATP generation [cytoplasm] + 0.5 O2 [cytoplasm] + ubiquinol-8 [cytoplasm] → 2 H+ involved in electron transport and ATP generation [extracellular] + H2O [cytoplasm] + ubiquinone-8 [cytoplasm] | several | 1.10.2.- | - | -
ENZRXN3EM_535: NADH dehydrogenase | H+ [cytoplasm] + 2 H+ involved in electron transport and ATP generation [cytoplasm] + NADH [cytoplasm] + ubiquinone-8 [cytoplasm] → 2 H+ involved in electron transport and ATP generation [extracellular] + NAD+ [cytoplasm] + ubiquinol-8 [cytoplasm] | several | 1.6.5.3 | - | -
ENZRXN3EM_1445__ENZRXN3EM_3: CioAB; cyanide-insensitive cytochrome/quinol oxidase__cytochrome O / ubiqiuinol oxidase | 2.5 H+ involved in electron transport and ATP generation [cytoplasm] + 0.5 O2 [cytoplasm] + ubiquinol-8 [cytoplasm] → 2.5 H+ involved in electron transport and ATP generation [extracellular] + H2O [cytoplasm] + ubiquinone-8 [cytoplasm] | several | 1.9.3.1 | - | -
ENZRXN3EM_1471: putative polyphosphate kinase | ATP + diphosphate ⇌ ADP + Inorganic triphosphate | cytoplasm | 2.7.4.1 | - | -
ENZRXN3EM_107: succinate dehydrogenase | succinate + ubiquinone-8 → fumarate + ubiquinol-8 | cytoplasm | 1.3.5.1 | - | -
ENZRXN3EM_69: NADH dehydrogenase II | H+ + NADH + ubiquinone-8 → NAD+ + ubiquinol-8 | cytoplasm | 1.6.5.3 | - | -
ENZRXN3EM_1025__ENZRXN3EM_44_ENZRXN3EM_715: cytochrome C oxidase__cytochrome C oxidase__ cytochrome C oxidase | 2 a reduced cytochrome c [cytoplasm] + 4 H+ involved in electron transport and ATP generation [cytoplasm] + 0.5 O2 [cytoplasm] → 2 an oxidized cytochrome c [cytoplasm] + 4 H+ involved in electron transport and ATP generation [extracellular] + H2O [cytoplasm] | several | 1.9.3.1 | - | -
ENZRXN3EM_894: ubiquinol-cytochrome C reductase | 2 an oxidized cytochrome c + ubiquinol-8 → 2 a reduced cytochrome c + ubiquinone-8 | cytoplasm | 1.10.2.2 | - | -
ENZRXN3EM_661: pyruvate dehydrogenase [cytochrome] | 2 an oxidized cytochrome c + H2O + pyruvate → 2 a reduced cytochrome c + acetate + CO2 + 2 H+ | cytoplasm | 1.2.2.2 | - | -